Biosynthesis of secondary metabolites - Marichromatium purpuratum (part 3 of 3)
KEGG pathway mpur01110
Organism: Marichromatium purpuratum (Prokaryotes > Bacteria > other Gammaproteobacteria > Marichromatium)
Derived from the reference map by orthology, which does not show that the pathway is active here.
Only part of this genome's gene assignments is listed here.

## Further reactions
* 2-Phospho-D-glycerate <=> Phosphoenolpyruvate. 2-Phospho-D-glycerate <=> Phosphoenolpyruvate + H2O (R00658, EC 4.2.1.11). Catalysed by enolase 1/2/3: eno (MARPU_02640).
* 2-Phospho-D-glycerate <=> 3-Phospho-D-glycerate (R01518, EC 5.4.2.12). Catalysed by 2,3-bisphosphoglycerate-independent phosphoglycerate mutase: MARPU_11665.
* Ammonia <=> L-Glutamine. L-Glutamine + H2O <=> L-Glutamate + Ammonia (R00256, EC 3.5.1.2, 6.3.5.5). Catalysed by glutaminase: MARPU_04555; carbamoyl-phosphate synthase large subunit: carB; carbamoyl-phosphate synthase small subunit: MARPU_13465.
* L-Proline <=> (S)-1-Pyrroline-5-carboxylate. L-Proline + NAD+ <=> (S)-1-Pyrroline-5-carboxylate + NADH + H+ (R01248, EC 1.5.1.2). Catalysed by pyrroline-5-carboxylate reductase: MARPU_16115.
* L-Proline <=> (S)-1-Pyrroline-5-carboxylate. L-Proline + NADP+ <=> (S)-1-Pyrroline-5-carboxylate + NADPH + H+ (R01251, EC 1.5.1.2). Catalysed by pyrroline-5-carboxylate reductase: MARPU_16115.
* CDP-diacylglycerol <=> Phosphatidylserine. CDP-diacylglycerol + L-Serine <=> CMP + Phosphatidylserine (R01800, EC 2.7.8.8). Catalysed by CDP-diacylglycerol---serine O-phosphatidyltransferase: MARPU_05160.
* Phosphatidylserine <=> Phosphatidylethanolamine. Phosphatidylserine <=> Phosphatidylethanolamine + CO2 (R02055, EC 4.1.1.65). Catalysed by phosphatidylserine decarboxylase: MARPU_11895.
* Phosphatidylethanolamine <=> Phosphatidate. Phosphatidylethanolamine + H2O <=> Ethanolamine + Phosphatidate (R02051, EC 3.1.4.4). Catalysed by phospholipase D1/2: MARPU_06910.
* Phosphatidate <=> CDP-diacylglycerol. CTP + Phosphatidate <=> Diphosphate + CDP-diacylglycerol (R01799, EC 2.7.7.41). Catalysed by phosphatidate cytidylyltransferase: MARPU_04935.
* Phosphatidylcholine <=> Phosphatidate. Phosphatidylcholine + H2O <=> Phosphatidate + Choline (R01310, EC 3.1.4.4). Catalysed by phospholipase D1/2: MARPU_06910.
* Phosphatidate <=> 1-Acyl-sn-glycerol 3-phosphate. Phosphatidate + CoA <=> 1-Acyl-sn-glycerol 3-phosphate + Acyl-CoA (R02241, EC 2.3.1.51). Catalysed by 1-acyl-sn-glycerol-3-phosphate acyltransferase: MARPU_03570, MARPU_16645.
* 1,2-Diacyl-sn-glycerol <=> Phosphatidate. ATP + 1,2-Diacyl-sn-glycerol <=> ADP + Phosphatidate (R02240, EC 2.7.1.107). Catalysed by diacylglycerol kinase (ATP): MARPU_00850.
* ADP <=> ATP. ATP + NDP <=> ADP + Nucleoside triphosphate (R00331, EC 2.7.4.6). Catalysed by nucleoside-diphosphate kinase: MARPU_12895.
* L-Glutamate 5-semialdehyde <=> L-Glutamyl 5-phosphate. L-Glutamate 5-semialdehyde + Orthophosphate + NADP+ <=> L-Glutamyl 5-phosphate + NADPH + H+ (R03313, EC 1.2.1.41). Catalysed by glutamate-5-semialdehyde dehydrogenase: proA (MARPU_00900).
* N-Acetyl-L-glutamate 5-semialdehyde <=> N-Acetyl-L-glutamate 5-phosphate. N-Acetyl-L-glutamate 5-semialdehyde + Orthophosphate + NADP+ <=> N-Acetyl-L-glutamate 5-phosphate + NADPH + H+ (R03443, EC 1.2.1.38). Catalysed by N-acetyl-gamma-glutamyl-phosphate reductase: argC (MARPU_01295).
* S-Adenosylmethioninamine + Putrescine <=> Spermidine. S-Adenosylmethioninamine + Putrescine <=> 5'-Methylthioadenosine + Spermidine (R01920, EC 2.5.1.16). Catalysed by spermidine synthase: MARPU_00430.
* sn-Glycerol 3-phosphate <=> Glycerone phosphate. sn-Glycerol 3-phosphate + NAD+ <=> Glycerone phosphate + NADH + H+ (R00842, EC 1.1.1.94). Catalysed by glycerol-3-phosphate dehydrogenase (NAD(P)+): MARPU_16585.
* sn-Glycerol 3-phosphate <=> Glycerone phosphate. sn-Glycerol 3-phosphate + NADP+ <=> Glycerone phosphate + NADPH + H+ (R00844, EC 1.1.1.94). Catalysed by glycerol-3-phosphate dehydrogenase (NAD(P)+): MARPU_16585.
* sn-Glycerol 3-phosphate <=> 1-Acyl-sn-glycerol 3-phosphate. Acyl phosphate + sn-Glycerol 3-phosphate <=> 1-Acyl-sn-glycerol 3-phosphate + Orthophosphate (R12241, EC 2.3.1.275). Catalysed by acyl phosphate:glycerol-3-phosphate acyltransferase: MARPU_06200.
* D-Ribulose 5-phosphate <=> D-Xylulose 5-phosphate (R01529, EC 5.1.3.1). Catalysed by ribulose-phosphate 3-epimerase: MARPU_01600.
* 2-Polyprenyl-6-methoxy-1,4-benzoquinone <=> 2-Polyprenyl-3-methyl-6-methoxy-1,4-benzoquinone. 2-Polyprenyl-6-methoxy-1,4-benzoquinone + S-Adenosyl-L-methionine <=> 2-Polyprenyl-3-methyl-6-methoxy-1,4-benzoquinone + S-Adenosyl-L-homocysteine (R08774). Catalysed by demethylmenaquinone methyltransferase / 2-methoxy-6-polyprenyl-1,4-benzoquinol methylase: ubiE.
* 2-Polyprenyl-3-methyl-6-methoxy-1,4-benzoquinone <=> 2-Polyprenyl-3-methyl-5-hydroxy-6-methoxy-1,4-benzoquinone. 2-Polyprenyl-3-methyl-6-methoxy-1,4-benzoquinone + Reduced acceptor + Oxygen <=> 2-Polyprenyl-3-methyl-5-hydroxy-6-methoxy-1,4-benzoquinone + Acceptor + H2O (R08775, EC 1.14.13.-). Catalysed by 3-demethoxyubiquinol 3-hydroxylase: MARPU_01975.
* D-Fructose 6-phosphate <=> D-Fructose 1,6-bisphosphate. ATP + D-Fructose 6-phosphate <=> ADP + D-Fructose 1,6-bisphosphate (R00756, EC 2.7.1.11). Catalysed by ATP-dependent phosphofructokinase / diphosphate-dependent phosphofructokinase: MARPU_01895.
* D-Fructose 1,6-bisphosphate <=> Glycerone phosphate + D-Glyceraldehyde 3-phosphate (R01068, EC 4.1.2.13). Catalysed by fructose-bisphosphate aldolase, class II: MARPU_13520.
* D-Glyceraldehyde 3-phosphate <=> Glycerone phosphate (R01015, EC 5.3.1.1). Catalysed by triosephosphate isomerase (TIM): MARPU_04350.
* D-Glyceraldehyde 3-phosphate <=> 3-Phospho-D-glyceroyl phosphate. D-Glyceraldehyde 3-phosphate + Orthophosphate + NAD+ <=> 3-Phospho-D-glyceroyl phosphate + NADH + H+ (R01061, EC 1.2.1.12). Catalysed by glyceraldehyde 3-phosphate dehydrogenase (phosphorylating): MARPU_13535.
* D-Glyceraldehyde 3-phosphate + D-Fructose 6-phosphate <=> D-Erythrose 4-phosphate + D-Xylulose 5-phosphate. D-Fructose 6-phosphate + D-Glyceraldehyde 3-phosphate <=> D-Erythrose 4-phosphate + D-Xylulose 5-phosphate (R01067, EC 2.2.1.1). Catalysed by transketolase: MARPU_02930, MARPU_02935, MARPU_13540.
* D-Glyceraldehyde 3-phosphate + Sedoheptulose 7-phosphate <=> D-Xylulose 5-phosphate + D-Ribose 5-phosphate. Sedoheptulose 7-phosphate + D-Glyceraldehyde 3-phosphate <=> D-Ribose 5-phosphate + D-Xylulose 5-phosphate (R01641, EC 2.2.1.1). Catalysed by transketolase: MARPU_02930, MARPU_02935, MARPU_13540.
* D-Ribose 5-phosphate <=> 5-Phospho-alpha-D-ribose 1-diphosphate. ATP + D-Ribose 5-phosphate <=> AMP + 5-Phospho-alpha-D-ribose 1-diphosphate (R01049, EC 2.7.6.1). Catalysed by ribose-phosphate pyrophosphokinase: MARPU_03605.
* D-Ribose 5-phosphate <=> D-Ribulose 5-phosphate (R01056, EC 5.3.1.6). Catalysed by ribose 5-phosphate isomerase A: MARPU_01940.
* D-Glyceraldehyde 3-phosphate + Sedoheptulose 7-phosphate <=> D-Erythrose 4-phosphate + D-Fructose 6-phosphate. Sedoheptulose 7-phosphate + D-Glyceraldehyde 3-phosphate <=> D-Erythrose 4-phosphate + D-Fructose 6-phosphate (R08575, EC 2.2.1.2). Catalysed by transaldolase: MARPU_12310.
* D-Fructose 6-phosphate <=> D-Fructose 1,6-bisphosphate. D-Fructose 1,6-bisphosphate + H2O <=> D-Fructose 6-phosphate + Orthophosphate (R00762, EC 3.1.3.11). Catalysed by fructose-1,6-bisphosphatase I: MARPU_02205.
* D-Fructose 6-phosphate <=> D-Fructose 1,6-bisphosphate. Diphosphate + D-Fructose 6-phosphate <=> Orthophosphate + D-Fructose 1,6-bisphosphate (R00764, EC 2.7.1.90). Catalysed by ATP-dependent phosphofructokinase / diphosphate-dependent phosphofructokinase: MARPU_01895.
* 2-Oxoadipate <=> Glutaryl-CoA. 2-Oxoadipate + CoA + NAD+ <=> Glutaryl-CoA + CO2 + NADH + H+ (R01933, EC 1.2.1.-). Catalysed by dihydrolipoyl dehydrogenase: MARPU_06545; 2-oxoglutarate dehydrogenase E2 component (dihydrolipoamide succinyltransferase): MARPU_12610.
* Indole <=> L-Tryptophan. L-Serine + Indole <=> L-Tryptophan + H2O (R00674, EC 4.2.1.20). Catalysed by tryptophan synthase alpha chain: trpA; tryptophan synthase beta chain: MARPU_06760; tryptophan synthase beta chain: MARPU_11825.
* S-Adenosyl-L-methionine <=> S-Adenosylmethioninamine. S-Adenosyl-L-methionine + H+ <=> S-Adenosylmethioninamine + CO2 (R00178, EC 4.1.1.50). Catalysed by S-adenosylmethionine decarboxylase: MARPU_01640.
* L-Arginine <=> Agmatine. L-Arginine <=> Agmatine + CO2 (R00566, EC 4.1.1.19). Catalysed by arginine decarboxylase: MARPU_00505.
* Prephenate <=> 3-(4-Hydroxyphenyl)pyruvate. Prephenate + NAD+ <=> 3-(4-Hydroxyphenyl)pyruvate + CO2 + NADH + H+ (R01728, EC 1.3.1.12). Catalysed by prephenate dehydrogenase: MARPU_04660.
* Isocitrate <=> Oxalosuccinate. Isocitrate + NADP+ <=> Oxalosuccinate + NADPH + H+ (R01899, EC 1.1.1.42). Catalysed by isocitrate dehydrogenase: MARPU_11610.
* Oxalosuccinate <=> 2-Oxoglutarate. Oxalosuccinate <=> 2-Oxoglutarate + CO2 (R00268, EC 1.1.1.42). Catalysed by isocitrate dehydrogenase: MARPU_11610.
* (S)-Malate <=> Fumarate. (S)-Malate <=> Fumarate + H2O (R01082, EC 4.2.1.2). Catalysed by fumarate hydratase, class I: MARPU_05510.
* D-Glucose 1-phosphate <=> alpha-D-Glucose 6-phosphate (R00959, EC 5.4.2.2). Catalysed by phosphoglucomutase: MARPU_03330.
* alpha-D-Glucose 6-phosphate <=> beta-D-Glucose 6-phosphate (R02739, EC 5.1.3.15, 5.3.1.9). Catalysed by glucose-6-phosphate 1-epimerase: MARPU_01135; glucose-6-phosphate isomerase: MARPU_15070.
* beta-D-Glucose 6-phosphate <=> D-Glucono-1,5-lactone 6-phosphate. beta-D-Glucose 6-phosphate + NADP+ <=> D-Glucono-1,5-lactone 6-phosphate + NADPH + H+ (R02736, EC 1.1.1.363, 1.1.1.49). Catalysed by glucose-6-phosphate 1-dehydrogenase: MARPU_08500, MARPU_15085.
* D-Glucono-1,5-lactone 6-phosphate <=> 6-Phospho-D-gluconate. D-Glucono-1,5-lactone 6-phosphate + H2O <=> 6-Phospho-D-gluconate (R02035, EC 3.1.1.31). Catalysed by 6-phosphogluconolactonase: MARPU_07235.
* 6-Phospho-D-gluconate <=> D-Ribulose 5-phosphate. 6-Phospho-D-gluconate + NADP+ <=> D-Ribulose 5-phosphate + CO2 + NADPH + H+ (R01528, EC 1.1.1.44). Catalysed by 6-phosphogluconate dehydrogenase: MARPU_08495.
* 6-Phospho-D-gluconate <=> D-Ribulose 5-phosphate. 6-Phospho-D-gluconate + NAD+ <=> D-Ribulose 5-phosphate + CO2 + NADH + H+ (R10221, EC 1.1.1.343). Catalysed by 6-phosphogluconate dehydrogenase: MARPU_08495.
* beta-D-Glucose 6-phosphate <=> D-Glucono-1,5-lactone 6-phosphate. beta-D-Glucose 6-phosphate + NAD+ <=> D-Glucono-1,5-lactone 6-phosphate + NADH + H+ (R10907, EC 1.1.1.363). Catalysed by glucose-6-phosphate 1-dehydrogenase: MARPU_08500, MARPU_15085.
* alpha-D-Glucose 6-phosphate <=> beta-D-Fructose 6-phosphate (R02740, EC 5.3.1.9). Catalysed by glucose-6-phosphate isomerase: MARPU_15070.
* alpha-D-Glucose 6-phosphate <=> D-Fructose 6-phosphate (R13199, EC 5.3.1.9). Catalysed by glucose-6-phosphate isomerase: MARPU_15070.
* D-Glucose 1-phosphate <=> D-Glucose 6-phosphate (R08639, EC 5.4.2.2). Catalysed by phosphoglucomutase: MARPU_03330.
* D-Glucose 6-phosphate <=> D-Glucose. ATP + D-Glucose <=> ADP + D-Glucose 6-phosphate (R00299, EC 2.7.1.2). Catalysed by glucokinase: MARPU_02430.
* D-Glucose 6-phosphate <=> D-Fructose 6-phosphate (R00771, EC 5.3.1.9). Catalysed by glucose-6-phosphate isomerase: MARPU_15070.
* 1D-myo-Inositol 3-phosphate <=> myo-Inositol. 1D-myo-Inositol 3-phosphate + H2O <=> myo-Inositol + Orthophosphate (R01187, EC 3.1.3.25). Catalysed by myo-inositol-1(or 4)-monophosphatase: MARPU_10280, MARPU_13680.
* Starch <=> D-Glucose 1-phosphate. Starch + Orthophosphate <=> Amylose + D-Glucose 1-phosphate (R02111, EC 2.4.1.1). Catalysed by glycogen phosphorylase: MARPU_00495, MARPU_04725; 4-alpha-glucanotransferase: MARPU_07480; 4-alpha-glucanotransferase: MARPU_05110, MARPU_10480.
* 1-Hydroxy-1,2-dihydrolycopene <=> 3,4-Dihydroanhydrorhodovibrin. 1-Hydroxy-1,2-dihydrolycopene + S-Adenosyl-L-methionine <=> 3,4-Dihydroanhydrorhodovibrin + S-Adenosyl-L-homocysteine (R07527, EC 2.1.1.210). Catalysed by demethylspheroidene O-methyltransferase: MARPU_13360.
* 3,4-Dihydroanhydrorhodovibrin <=> 3',4'-Dihydrorhodovibrin. 3,4-Dihydroanhydrorhodovibrin + H2O <=> 3',4'-Dihydrorhodovibrin (R07528, EC 4.2.1.131). Catalysed by carotenoid 1,2-hydratase: MARPU_13285.
* 3',4'-Dihydrorhodovibrin <=> 3,4,3',4'-Tetrahydrospirilloxanthin. 3',4'-Dihydrorhodovibrin + S-Adenosyl-L-methionine <=> 3,4,3',4'-Tetrahydrospirilloxanthin + S-Adenosyl-L-homocysteine (R07529, EC 2.1.1.210). Catalysed by demethylspheroidene O-methyltransferase: MARPU_13360.
* L-Homoserine <=> O-Succinyl-L-homoserine. Succinyl-CoA + L-Homoserine <=> CoA + O-Succinyl-L-homoserine (R01777, EC 2.3.1.46). Catalysed by homoserine O-succinyltransferase/O-acetyltransferase: MARPU_14915.
* Succinate <=> Succinyl-CoA. ATP + Succinate + CoA <=> ADP + Orthophosphate + Succinyl-CoA (R00405, EC 6.2.1.5). Catalysed by succinyl-CoA synthetase alpha subunit: MARPU_10390; succinyl-CoA synthetase beta subunit: sucC (MARPU_10395).
* Succinate <=> Fumarate. Quinone + Succinate <=> Hydroquinone + Fumarate (R02164, EC 1.3.5.1). Catalysed by succinate dehydrogenase flavoprotein subunit: sdhA (MARPU_00745), sdhA (MARPU_02475); succinate dehydrogenase iron-sulfur subunit: sdhB (MARPU_00740), sdhB (MARPU_02480); succinate dehydrogenase cytochrome b subunit: MARPU_02465; succinate dehydrogenase membrane anchor subunit: MARPU_02470.
* L-Threonine <=> 2-Oxobutanoate. L-Threonine <=> 2-Oxobutanoate + Ammonia (R00996, EC 4.3.1.19). Catalysed by threonine dehydratase: MARPU_01935.
* Chlorobactene <=> Hydroxychlorobactene. Chlorobactene + H2O <=> Hydroxychlorobactene (R07543, EC 4.2.1.131). Catalysed by carotenoid 1,2-hydratase: MARPU_13285.
* Penicillin <=> Penicilloic acid. Penicillin + H2O <=> Penicilloic acid (R06363, EC 3.5.2.6). Catalysed by beta-lactamase class A: MARPU_07225.
* Fe-coproporphyrin III <=> Coproporphyrin III. Fe-coproporphyrin III + 2 H+ <=> Coproporphyrin III + Fe2+ (R11329, EC 4.99.1.9). Catalysed by protoporphyrin/coproporphyrin ferrochelatase: hemH.
* Aminofructose 6-phosphate <=> Iminoerythrose 4-phosphate. Aminofructose 6-phosphate + D-Ribose 5-phosphate <=> Iminoerythrose 4-phosphate + Sedoheptulose 7-phosphate (R06590, EC 2.2.1.1). Catalysed by transketolase: MARPU_02930, MARPU_02935, MARPU_13540.
* AMP <=> ADP. ATP + AMP <=> 2 ADP (R00127, EC 2.7.4.3). Catalysed by adenylate kinase: MARPU_03340.
* IMP <=> 1-(5'-Phosphoribosyl)-5-formamido-4-imidazolecarboxamide. IMP + H2O <=> 1-(5'-Phosphoribosyl)-5-formamido-4-imidazolecarboxamide (R01127, EC 3.5.4.10). Catalysed by phosphoribosylaminoimidazolecarboxamide formyltransferase / IMP cyclohydrolase: purH (MARPU_01070).
* IMP <=> Xanthosine 5'-phosphate. IMP + NAD+ + H2O <=> Xanthosine 5'-phosphate + NADH + H+ (R01130, EC 1.1.1.205). Catalysed by IMP dehydrogenase: MARPU_13040.
* Xanthosine 5'-phosphate <=> Xanthine. Xanthosine 5'-phosphate + Diphosphate <=> Xanthine + 5-Phospho-alpha-D-ribose 1-diphosphate (R02142, EC 2.4.2.8). Catalysed by hypoxanthine phosphoribosyltransferase: MARPU_07960.
* Xanthosine 5'-phosphate <=> Xanthosine. Xanthosine 5'-phosphate + H2O <=> Xanthosine + Orthophosphate (R02719, EC 3.1.3.5). Catalysed by 5'-nucleotidase: MARPU_11105; 5'/3'-nucleotidase: surE (MARPU_02775); 5'-nucleotidase / UDP-sugar diphosphatase: MARPU_06115.
* Sulfate <=> Adenylyl sulfate. ATP + Sulfate <=> Diphosphate + Adenylyl sulfate (R00529, EC 2.7.7.4). Catalysed by bifunctional enzyme CysN/CysC: MARPU_09230; sulfate adenylyltransferase subunit 2: MARPU_09235.
* L-Asparagine <=> L-Aspartate. ATP + L-Aspartate + L-Glutamine + H2O <=> AMP + Diphosphate + L-Asparagine + L-Glutamate (R00578, EC 6.3.5.4). Catalysed by asparagine synthase (glutamine-hydrolysing): MARPU_01400, MARPU_04530, MARPU_05210, MARPU_05445, MARPU_14675, MARPU_15560.
* N-Acetylornithine <=> L-Ornithine. N-Acetylornithine + H2O <=> Acetate + L-Ornithine (R00669, EC 3.5.1.16). Catalysed by acetylornithine deacetylase: MARPU_15825.
* (S)-Lactate <=> Pyruvate. (S)-Lactate + NAD+ <=> Pyruvate + NADH + H+ (R00703, EC 1.1.1.27). Catalysed by L-lactate dehydrogenase: MARPU_09305.
* 5-Phosphoribosylamine <=> 5-Phospho-alpha-D-ribose 1-diphosphate. 5-Phosphoribosylamine + Diphosphate + L-Glutamate <=> L-Glutamine + 5-Phospho-alpha-D-ribose 1-diphosphate + H2O (R01072, EC 2.4.2.14). Catalysed by amidophosphoribosyltransferase: MARPU_06790.
* L-Leucine <=> 4-Methyl-2-oxopentanoate. L-Leucine + 2-Oxoglutarate <=> 4-Methyl-2-oxopentanoate + L-Glutamate (R01090, EC 2.6.1.42). Catalysed by branched-chain amino acid aminotransferase: MARPU_01145.
* beta-D-Glucose <=> beta-D-Glucose 6-phosphate. ATP + beta-D-Glucose <=> ADP + beta-D-Glucose 6-phosphate (R01600, EC 2.7.1.2). Catalysed by glucokinase: MARPU_02430.
* alpha-D-Glucose <=> alpha-D-Glucose 6-phosphate. ATP + alpha-D-Glucose <=> ADP + alpha-D-Glucose 6-phosphate (R01786, EC 2.7.1.2). Catalysed by glucokinase: MARPU_02430.
* N-Acetylornithine <=> N-Acetyl-L-glutamate 5-semialdehyde. N-Acetylornithine + 2-Oxoglutarate <=> N-Acetyl-L-glutamate 5-semialdehyde + L-Glutamate (R02283, EC 2.6.1.11). Catalysed by acetylornithine/N-succinyldiaminopimelate aminotransferase: MARPU_14685.
* 5-Phosphoribosylamine <=> 5'-Phosphoribosylglycinamide. ATP + 5-Phosphoribosylamine + Glycine <=> ADP + Orthophosphate + 5'-Phosphoribosylglycinamide (R04144, EC 6.3.4.13). Catalysed by phosphoribosylamine---glycine ligase: MARPU_01060.
* 5'-Phosphoribosylglycinamide <=> 5'-Phosphoribosyl-N-formylglycinamide. 10-Formyltetrahydrofolate + 5'-Phosphoribosylglycinamide <=> Tetrahydrofolate + 5'-Phosphoribosyl-N-formylglycinamide (R04325, EC 2.1.2.2). Catalysed by phosphoribosylglycinamide formyltransferase 1: purN (MARPU_07890).
* 5'-Phosphoribosyl-N-formylglycinamide <=> 2-(Formamido)-N1-(5'-phosphoribosyl)acetamidine. ATP + 5'-Phosphoribosyl-N-formylglycinamide + L-Glutamine + H2O <=> ADP + Orthophosphate + 2-(Formamido)-N1-(5'-phosphoribosyl)acetamidine + L-Glutamate (R04463, EC 6.3.5.3). Catalysed by phosphoribosylformylglycinamidine synthase: MARPU_10595.
* 2-(Formamido)-N1-(5'-phosphoribosyl)acetamidine <=> Aminoimidazole ribotide. ATP + 2-(Formamido)-N1-(5'-phosphoribosyl)acetamidine <=> ADP + Orthophosphate + Aminoimidazole ribotide (R04208, EC 6.3.3.1). Catalysed by phosphoribosylformylglycinamidine cyclo-ligase: MARPU_07895.
* Aminoimidazole ribotide <=> 5-Carboxyamino-1-(5-phospho-D-ribosyl)imidazole. ATP + Aminoimidazole ribotide + HCO3- <=> ADP + Orthophosphate + 5-Carboxyamino-1-(5-phospho-D-ribosyl)imidazole (R07404, EC 6.3.4.18). Catalysed by 5-(carboxyamino)imidazole ribonucleotide synthase: MARPU_01035.
* 5-Carboxyamino-1-(5-phospho-D-ribosyl)imidazole <=> 1-(5-Phospho-D-ribosyl)-5-amino-4-imidazolecarboxylate (R07405, EC 5.4.99.18). Catalysed by 5-(carboxyamino)imidazole ribonucleotide mutase: MARPU_01040.
* 1-(5-Phospho-D-ribosyl)-5-amino-4-imidazolecarboxylate <=> 1-(5'-Phosphoribosyl)-5-amino-4-(N-succinocarboxamide)-imidazole. ATP + 1-(5-Phospho-D-ribosyl)-5-amino-4-imidazolecarboxylate + L-Aspartate <=> ADP + Orthophosphate + 1-(5'-Phosphoribosyl)-5-amino-4-(N-succinocarboxamide)-imidazole (R04591, EC 6.3.2.6). Catalysed by phosphoribosylaminoimidazole-succinocarboxamide synthase: MARPU_03525.
* 1-(5'-Phosphoribosyl)-5-amino-4-(N-succinocarboxamide)-imidazole <=> 1-(5'-Phosphoribosyl)-5-amino-4-imidazolecarboxamide. 1-(5'-Phosphoribosyl)-5-amino-4-(N-succinocarboxamide)-imidazole <=> Fumarate + 1-(5'-Phosphoribosyl)-5-amino-4-imidazolecarboxamide (R04559, EC 4.3.2.2). Catalysed by adenylosuccinate lyase: MARPU_11630.
* 1-(5'-Phosphoribosyl)-5-amino-4-imidazolecarboxamide <=> 1-(5'-Phosphoribosyl)-5-formamido-4-imidazolecarboxamide. 10-Formyltetrahydrofolate + 1-(5'-Phosphoribosyl)-5-amino-4-imidazolecarboxamide <=> Tetrahydrofolate + 1-(5'-Phosphoribosyl)-5-formamido-4-imidazolecarboxamide (R04560, EC 2.1.2.3). Catalysed by phosphoribosylaminoimidazolecarboxamide formyltransferase / IMP cyclohydrolase: purH.
* 5'-Phosphoribosylglycinamide <=> 5'-Phosphoribosyl-N-formylglycinamide. Formate + ATP + 5'-Phosphoribosylglycinamide <=> ADP + Orthophosphate + 5'-Phosphoribosyl-N-formylglycinamide (R06974, EC 6.3.1.21). Catalysed by phosphoribosylglycinamide formyltransferase 2: purT (MARPU_12850).
* 2-Octaprenyl-6-methoxy-1,4-benzoquinone <=> 2-Octaprenyl-3-methyl-6-methoxy-1,4-benzoquinone. 2-Octaprenyl-6-methoxy-1,4-benzoquinone + S-Adenosyl-L-methionine <=> 2-Octaprenyl-3-methyl-6-methoxy-1,4-benzoquinone + S-Adenosyl-L-homocysteine (R04990). Catalysed by demethylmenaquinone methyltransferase / 2-methoxy-6-polyprenyl-1,4-benzoquinol methylase: ubiE.
* 2-Octaprenyl-3-methyl-5-hydroxy-6-methoxy-1,4-benzoquinone <=> Ubiquinone-8. 2-Octaprenyl-3-methyl-5-hydroxy-6-methoxy-1,4-benzoquinone + S-Adenosyl-L-methionine <=> Ubiquinone-8 + S-Adenosyl-L-homocysteine (R05614, EC 2.1.1.64). Catalysed by 2-polyprenyl-6-hydroxyphenyl methylase / 3-demethylubiquinone-9 3-methyltransferase: MARPU_05010, MARPU_14780.
* Protochlorophyllide <=> Divinylprotochlorophyllide. Divinylprotochlorophyllide + 2 H+ <=> Protochlorophyllide (R06271). Catalysed by divinyl protochlorophyllide a 8-vinyl-reductase: MARPU_13910.
* Chlorophyllide <=> Protochlorophyllide. Chlorophyllide + Oxidized ferredoxin + 2 ADP + 2 Orthophosphate <=> Protochlorophyllide + Reduced ferredoxin + 2 ATP + 2 H2O (R06282, EC 1.3.7.7). Catalysed by light-independent protochlorophyllide reductase subunit L: chlL (MARPU_13945); light-independent protochlorophyllide reductase subunit N: MARPU_13960; light-independent protochlorophyllide reductase subunit B: MARPU_13955.
* Chlorophyllide <=> Chlorophyll a. Chlorophyllide + Phytyl diphosphate <=> Chlorophyll a + Diphosphate (R06284, EC 2.5.1.62). Catalysed by chlorophyll/bacteriochlorophyll a synthase: MARPU_13975.
* Chlorophyllide b <=> Chlorophyll b. Chlorophyllide b + Phytyl diphosphate <=> Chlorophyll b + Diphosphate (R09067, EC 2.5.1.62). Catalysed by chlorophyll/bacteriochlorophyll a synthase: MARPU_13975.
* Chlorophyllide <=> 3-Vinylbacteriochlorophyllide a. Chlorophyllide + 2 Reduced ferredoxin + ATP + H2O + 2 H+ <=> 3-Vinylbacteriochlorophyllide a + 2 Oxidized ferredoxin + ADP + Orthophosphate (R09053, EC 1.3.7.15). Catalysed by 3,8-divinyl chlorophyllide a/chlorophyllide a reductase subunit X: MARPU_13275; 3,8-divinyl chlorophyllide a/chlorophyllide a reductase subunit Y: MARPU_13270; 3,8-divinyl chlorophyllide a/chlorophyllide a reductase subunit Z: MARPU_13265.
* 3-Vinylbacteriochlorophyllide a <=> 3-Hydroxyethylbacteriochlorophyllide a. 3-Vinylbacteriochlorophyllide a + H2O <=> 3-Hydroxyethylbacteriochlorophyllide a (R09054, EC 4.2.1.165). Catalysed by 3-vinyl bacteriochlorophyllide hydratase: MARPU_13965.
* 3-Hydroxyethylbacteriochlorophyllide a <=> Bacteriochlorophyllide a. 3-Hydroxyethylbacteriochlorophyllide a + NAD+ <=> Bacteriochlorophyllide a + NADH + H+ (R09055, EC 1.1.1.396). Catalysed by bacteriochlorophyllide a dehydrogenase: MARPU_13280.
* Bacteriochlorophyllide a <=> Geranylgeranyl bacteriochlorophyllide a. Geranylgeranyl diphosphate + Bacteriochlorophyllide a <=> Geranylgeranyl bacteriochlorophyllide a + Diphosphate (R11514, EC 2.5.1.133). Catalysed by chlorophyll/bacteriochlorophyll a synthase: MARPU_13975.
* Chlorophyllide <=> 3-Hydroxyethylchlorophyllide a. Chlorophyllide + H2O <=> 3-Hydroxyethylchlorophyllide a (R09059, EC 4.2.1.165). Catalysed by 3-vinyl bacteriochlorophyllide hydratase: MARPU_13965.
* 3-Hydroxyethylchlorophyllide a <=> 3-Hydroxyethylbacteriochlorophyllide a. 3-Hydroxyethylchlorophyllide a + 2 Reduced ferredoxin + ATP + H2O + 2 H+ <=> 3-Hydroxyethylbacteriochlorophyllide a + 2 Oxidized ferredoxin + ADP + Orthophosphate (R09060, EC 1.3.7.15). Catalysed by 3,8-divinyl chlorophyllide a/chlorophyllide a reductase subunit X: MARPU_13275; 3,8-divinyl chlorophyllide a/chlorophyllide a reductase subunit Y: MARPU_13270; 3,8-divinyl chlorophyllide a/chlorophyllide a reductase subunit Z: MARPU_13265.
* Bacteriochlorophyll a <=> Geranylgeranyl bacteriochlorophyllide a. Bacteriochlorophyll a + 3 NADP+ <=> Geranylgeranyl bacteriochlorophyllide a + 3 NADPH + 3 H+ (R11226, EC 1.3.1.111). Catalysed by geranylgeranyl diphosphate/geranylgeranyl-bacteriochlorophyllide a reductase: MARPU_13980.
* UDP-glucose <=> D-Glucose 1-phosphate. UTP + D-Glucose 1-phosphate <=> Diphosphate + UDP-glucose (R00289, EC 2.7.7.9). Catalysed by UTP--glucose-1-phosphate uridylyltransferase: MARPU_14815.
* D-Fructose <=> D-Fructose 6-phosphate. ATP + D-Fructose <=> ADP + D-Fructose 6-phosphate (R00760, EC 2.7.1.4). Catalysed by fructokinase: MARPU_12215.
* UDP-glucose <=> Sucrose 6'-phosphate. UDP-glucose + D-Fructose 6-phosphate <=> UDP + Sucrose 6'-phosphate (R00766, EC 2.4.1.14). Catalysed by sucrose-phosphate synthase: MARPU_12205.
* Prephytoene diphosphate <=> all-trans-Phytoene + Diphosphate (R07270, EC 2.5.1.32). Catalysed by 15-cis-phytoene synthase: MARPU_05000, MARPU_13390.
* Enzyme N6-(dihydrolipoyl)lysine + NAD+ <=> Enzyme N6-(lipoyl)lysine + NADH + H+ (R07618, EC 1.8.1.4). Catalysed by dihydrolipoyl dehydrogenase: MARPU_06545.

## Other genes on the map
* MARPU_10435: pyruvate phosphate dikinase [K01006; EC 2.7.9.1]
* MARPU_07660: phosphate acyltransferase [K03621; EC 2.3.1.274]
* MARPU_13495: apolipoprotein acyltransferase [K12251; EC 3.5.1.53]

## Modules complete in this genome
* Valine/isoleucine biosynthesis, pyruvate => valine / 2-oxobutanoate => isoleucine (M00019)
* Shikimate pathway, phosphoenolpyruvate + erythrose-4P => chorismate (M00022)
* Tryptophan biosynthesis, chorismate => tryptophan (M00023)
* Riboflavin biosynthesis, plants and bacteria, GTP => riboflavin/FMN/FAD (M00125)
* C10-C20 isoprenoid biosynthesis, bacteria (M00364)
* Histidine biosynthesis, PRPP => histidine (M00026)
* Glyoxylate cycle (M00012)
* Pantothenate biosynthesis, valine/L-aspartate => pantothenate (M00119)
* Heme biosynthesis, plants and bacteria, glutamate => heme (M00121)
* C5 isoprenoid biosynthesis, non-mevalonate pathway (M00096)
* Lycopene biosynthesis, geranylgeranyl-PP => lycopene (M00097)
* Leucine biosynthesis, 2-oxoisovalerate => 2-oxoisocaproate (M00432)
* Siroheme biosynthesis, glutamyl-tRNA => siroheme (M00846)
* dTDP-L-Rha biosynthesis, Glc-1P => dTDP-L-Rha (M00793)
* Okenone biosynthesis, bacteria, lycopene => okenone (M01043)
